Organism: Mus musculus
Category: Metabolic
Propagated by homology from PW017698

Summary
A triglyceride (TG, triacylglycerol, TAG, or triacylglyceride) is an ester derived from glycerol and three fatty acids. Triglycerides are the main constituents of body fat in humans and other animals, as well as vegetable fat. They are also present in the blood to enable the bidirectional transference of adipose fat and blood glucose from the liver, and are a major component of human skin oils. (Wikipedia) De novo biosynthesis of triglycerides is also known as the phosphatidic acid pathway, and it is mainly associated with the liver and adipose tissue. All membrane-localized enzymes are coloured dark green in the image. First, dihydroxyacetone phosphate (or glycerone phosphate) from glycolysis is used by the cytosolic enzyme glycerol-3-phosphate dehydrogenase [NAD(+)] to synthesize sn-glycerol 3-phosphate. Second, the mitochondrial outer membrane enzyme glycerol-3-phosphate acyltransferase esterifies an acyl-group to the sn-1 position of sn-glycerol 3-phosphate to form 1-acyl-sn-glycerol 3-phosphate (lysophosphatidic acid or LPA). The next three steps are localized to the endoplasmic reticulum membrane. The enzyme 1-acyl-sn-glycerol-3-phosphate acyltransferase converts LPA into phosphatidic acid (1,2-diacyl-sn-glycerol 3-phosphate) by esterifying an acyl-group to the sn-2 position of the glycerol backbone. Next, magnesium-dependent phosphatidate phosphatase catalyzes the conversion of phosphatidic acid into diacylglycerol. Last, the enzyme diacylglycerol O-acyltransferase synthesizes triacylglycerol from diacylglycerol and a fatty acyl-CoA.

Reactions among these elements
1. Dihydroxyacetone phosphate + NADH => Glycerol 3-phosphate + NAD; catalyst: Glycerol-3-phosphate dehydrogenase [NAD(+)], cytoplasmic (Gpd1)
2. Tetradecanoyl-CoA  + Glycerol 3-phosphate => Coenzyme A + LysoPA(14:0/0:0); catalyst: Glycerol-3-phosphate acyltransferase (Gpam), glycerol-3-phosphate acyltransferase
3. LysoPA(14:0/0:0) + Eicosatetraenoyl-CoA => Coenzyme A + PA(14:0/20:4(8Z,11Z,14Z,17Z)); catalyst: 1-Acyl-sn-glycerol-3-phosphate acyltransferase (Agpat2)
4. PA(14:0/20:4(8Z,11Z,14Z,17Z)) + Water => DG(14:0/20:4(8Z,11Z,14Z,17Z)/0:0) + Phosphate; catalyst: Phosphatidate phosphatase (Lpin1)
5. DG(14:0/20:4(8Z,11Z,14Z,17Z)/0:0) + Palmitoleyl-CoA => TG(14:0/20:4(8Z,11Z,14Z,17Z)/16:1(9Z)) + Coenzyme A; catalyst: Diacylglycerol O-acyltransferase

Proteins
Glycerol-3-phosphate dehydrogenase [NAD(+)], cytoplasmic (Gpd1, P13707)

Metabolites
Coenzyme A; DG(14:0/20:4(8Z,11Z,14Z,17Z)/0:0); Dihydroxyacetone phosphate; Eicosatetraenoyl-CoA; Glycerol 3-phosphate; Hydrogen Ion; LysoPA(14:0/0:0); NAD; NADH; PA(14:0/20:4(8Z,11Z,14Z,17Z)); Palmitoleyl-CoA; Phosphate; Tetradecanoyl-CoA ; TG(14:0/20:4(8Z,11Z,14Z,17Z)/16:1(9Z)); Water

Pathway: De Novo Triacylglycerol Biosynthesis TG(14:0/20:4(8Z,11Z,14Z,17Z)/16:1(9Z)) (PW133843)